SRR9275018.asm1 (Gibbons-Lab/2021_microbiome_course_data), a genome-scale metabolic model of an organism or community that the file does not name: subsystems with one or two reactions
The model file names no subsystems; reactions are grouped by the subsystem or pathway that their identifiers have in BiGG, VMH, KEGG or MetaCyc, so a group may be only a fragment of its pathway.

1. R Propane 1 2 diol dehydratase
   (R)-Propane-1,2-diol => H2O + Propanal  (cytosol)
Subsystem: 1 2 Propanediol Catabolism

1. 2-dehydropantoate formaldehyde-lyase (3-methyl-2-oxobutanoate-forming), EC 2.1.2.11, 4.1.2.12
   2-Dehydropantoate <=> 3-Methyl-2-oxobutanoate + Formaldehyde  (cytosol)
Subsystem: Pantothenate and CoA biosynthesis

1. 2 succinyl 6 hydroxy 2 4 cyclohexadiene 1 carboxylate synthase, EC 2.2.1.9, 2.5.1.64, 4.1.1.71, 4.1.3.-, 4.2.99.20
   2-Oxoglutarate + H+ + Isochorismate <=> 2-Succinyl-6-hydroxy-2,4-cyclohexadiene-1-carboxylate + CO2 + Pyruvate  (cytosol)
2. R05611
   All-trans-Heptaprenyl diphosphate + Isopentenyl diphosphate => All-trans-Octaprenyl diphosphate + Diphosphate  (cytosol)
Subsystem: Ubiquinone and other terpenoid-quinone biosynthesis

1. 3-oxoadipyl-CoA thiolase, EC 2.3.1.16, 2.3.1.174
   CoA + 3-Oxoadipyl-CoA => Acetyl-CoA + Succinyl-CoA  (cytosol)
Subsystem: Benzoate degradation

1. 4-Aminobutyraldehyde:NAD+ oxidoreductase, EC 1.2.1.3
   4-Aminobutanal + H2O + NADP+ <=> 4-Aminobutanoate + 2 H+ + NADPH  (cytosol)
   Genes: k141_39_165
Subsystem: Urea cycle and metabolism of amino groups

1. Aldehyde dehydrogenase  4 hydroxyphenylacetaldehyde  NAD, EC 1.2.1.53
   4-Hydroxyphenylacetaldehyde + H2O + NAD+ <=> 4-Hydroxyphenylacetate + 2 H+ + NADH  (cytosol)
   Genes: k141_39_165
Subsystem: Aromatic Acid Breakdown

1. Alpha-N-arabinofuranosidase
   Alpha-L-Arabinan (3 subunits) + 2 H2O => 3 L-Arabinose  (extracellular space)
   Genes: k141_64_38
2. Arabinose reductase, EC 1.1.1.2, 1.1.1.21
   L-Arabinose + H+ + NADPH => L Arabinitol + NADP+  (cytosol)
   Genes: k141_18_161
Subsystem: Pentose and glucuronate interconversions

1. Phosphoacetylglucosamine mutase, EC 5.4.2.3
   N-Acetyl-D-glucosamine 6-phosphate <=> N-Acetyl-D-glucosamine 1-phosphate  (cytosol)
   Genes: k141_58_16
Subsystem: Aminosugars metabolism

1. O3-Acetyl-L-serine acetate-lyase (adding hydrogen sulfide), cytosol, EC 2.5.1.47
   O-Acetyl-L-serine + Selenide => Acetate + Selenocysteine  (cytosol)
   Genes: k141_2_19
2. Selenocysteine lyase (nadph)
   NADPH + Selenocysteine => L-Alanine + NADP+ + Selenide  (cytosol)
   Genes: k141_52_66
Subsystem: Selenoamino acid metabolism

1. Acetoin dehydrogenase
   R Acetoin + CoA + NAD+ => Acetaldehyde + Acetyl-CoA + H+ + NADH  (cytosol)
   Genes: k141_53_12
Subsystem: Alternate Carbon, Butanediol Metabolism

1. Acylphosphatase (2), EC 3.6.1.7
   Acetyl phosphate + H2O => Acetate + H+ + Phosphate  (cytosol)
   Genes: k141_18_159
Subsystem: Pyruvate Met

1. E N-acetyl-L,L-diaminopimelate aminotransferase, EC 2.6.1.-
   L-Glutamate + N-Acetyl-L-2-amino-6-oxopimelate <=> 2-Oxoglutarate + N6-Acetyl-LL-2,6-diaminoheptanedioate  (cytosol)
   Genes: k141_39_103
2. N-acetyl-L,L-diaminopimelate deacetylase, EC 3.5.1.47
   H2O + N6-Acetyl-LL-2,6-diaminoheptanedioate <=> LL-2,6-Diaminoheptanedioate + Acetate  (cytosol)
   Genes: k141_28_10
Subsystem: Lysine biosynthesis

1. 2 aminoethylphosphonate pyruvate transaminase, EC 2.6.1.37
   2-Aminoethylphosphonate + Pyruvate => Phosphonoacetaldehyde + L-Alanine + H+  (cytosol)
Subsystem: aminophosphonate metabolism

1. 4 amino 5 hydroxymethyl 2 methylpyrimidine synthetase
   5-amino-1-(5-phospho-D-ribosyl)imidazole + H2O => 4-Amino-5-hydroxymethyl-2-methylpyrimidine + Glycolaldehyde + 0.5 O2 + Phosphate  (cytosol)
   Genes: k141_10_14
Subsystem: Coenzymes and prosthetic groups

1. O-aceytlhomoserine thiol lyase
   O Acetyl L homoserine + Hydrogen sulfide => Acetate + L-Homocysteine + H+  (cytosol)
   Genes: k141_28_32
Subsystem: Amino acid metabolism: Cysteine and Methionine metabolism

1. Phosphoribosylaminoimidazole carboxylase, EC 4.1.1.21
   5-amino-1-(5-phospho-D-ribosyl)imidazole + CO2 <=> 5-amino-1-(5-phospho-D-ribosyl)imidazole-4-carboxylate + H+  (cytosol)
   Genes: k141_39_170 or k141_39_171 or (k141_39_170 and k141_39_171)
Subsystem: IMP Biosynthesis

1. Branched-chain-amino-acid transaminase
   (S)-3-Methyl-2-oxopentanoate + L-Glutamate <=> 2-Oxoglutarate + L-Isoleucine  (cytosol)
   Genes: k141_52_83
2. D-alanine transaminase, EC 2.6.1.21
   2-Oxoglutarate + D-Alanine <=> D-Glutamate + Pyruvate  (cytosol)
   Genes: k141_18_10
Subsystem: Stickland Reaction

1. Alcohol dehydrogenase  glycerol  NADP, EC 1.1.1.2, 1.1.1.21, 1.1.1.372, 1.1.1.72
   D-Glyceraldehyde + H+ + NADPH <=> Glycerol + NADP+  (cytosol)
   Genes: k141_18_161 or k141_23_24 or k141_39_153 or k141_41_194 or k141_51_26 or k141_51_52
2. D-Glyceraldehyde dehydrogenase, EC 1.2.1.3
   D-Glyceraldehyde + H2O + NAD+ => (R)-Glycerate + 2 H+ + NADH  (cytosol)
   Genes: k141_39_165
Subsystem: Glycerolipid metabolism

1. Aldehyde dehydrogenase (indole-3-acetaldehyde, NAD), EC 1.2.1.3
   H2O + Indole 3 acetaldehyde + NAD+ => 2 H+ + Indole 3 acetate + NADH  (cytosol)
   Genes: k141_39_165
2. Tryptophan transaminase, EC 2.6.1.27
   2-Oxoglutarate + L-Tryptophan <=> L-Glutamate + Indolepyruvate  (cytosol)
   Genes: k141_2_218 or k141_37_41 or k141_39_184 or k141_41_172
Subsystem: Tryptophan metabolism

1. ALDH_1
   H2O + (S)-Methylmalonate semialdehyde + NAD+ <=> 2 H+ + Methylmalonate + NADH  (cytosol)
2. GCDH
   Glutaryl-CoA mitochondria <=> Crotonoyl-CoA + CO2 + H+  (cytosol)
Subsystem: Lysine degradation

1. Amidase, EC 3.5.1.4
   Acetamide + H2O => Acetate + Ammonium  (cytosol)
   Genes: k141_24_21 or k141_32_19
2. Choline dehydrogenase, EC 1.1.1.1
   Choline + NAD+ => Betaine aldehyde + H+ + NADH  (cytosol)
   Genes: k141_23_24 or k141_51_26
Subsystem: Other Amino Acid Metabolism

1. Anthranilate synthase 2, EC 4.1.3.27
   Chorismate + Ammonium => Anthranilate + H2O + H+ + Pyruvate  (cytosol)
   Genes: k141_2_175 or k141_41_53 or (k141_2_175 and k141_41_53)
Subsystem: Phenylalanine, tyrosine and tryptophan biosynthesis

1. B alanine pyruvate aminotransferase, EC 2.6.1.18
   Beta-Alanine + Pyruvate <=> L-Alanine + Malonate semialdehyde  (cytosol)
   Genes: k141_2_213
Subsystem: beta-Alanine metabolism

1. ATP:pantetheine-4'-phosphate adenylyltransferase, EC 2.7.7.3
   ATP + H+ + Pantetheine 4'-phosphate => Dephospho-CoA + Diphosphate  (cytosol)
   Genes: k141_24_18
Subsystem: Cofactor and Prosthetic Group Biosynthesis, Pantothenate and CoA Biosynthesis

1. Beta Alaninamide amidohydrolase
   Beta Alaninamide + H2O => Beta-Alanine + Ammonium  (cytosol)
   Genes: k141_24_21
Subsystem: Alternate Carbon and Nitrogen source, Dipeptide Metabolism

1. Beta glucosidase  periplasmic
   Cellobiose + H2O => 2 D-Glucose  (periplasm)
   Genes: k141_37_26
Subsystem: Cell Envelope Biosynthesis, Cellulose Metabolism

1. MNXR26399
   Carbon monoxide + 2 Oxidized ferredoxin + H2O <=> CO2 + 2 Reduced ferredoxin + 2 H+  (cytosol)
Subsystem: Carbon metabolism

1. D Amino acid dehydrogenase  D met
   FAD + H2O + D-Methionine => 2-keto-4-methylthiobutyrate + FADH2 + Ammonium  (cytosol)
Subsystem: Alternate Carbon and Nitrogen source, D Amino acids Metabolism

1. DABA aminotransferase
   L-2,4-Diaminobutanoate + 2-Oxoglutarate + H+ <=> L-Aspartate 4-semialdehyde + L-Glutamate  (cytosol)
   Genes: k141_2_213
Subsystem: Alternate Carbon and Nitrogen source, Ectoine Metabolism

1. Dihydrofolate reductase (NAD+), EC 1.5.1.3
   7,8-Dihydrofolate + H+ + NADH => NAD+ + 5,6,7,8-Tetrahydrofolate  (cytosol)
   Genes: k141_51_17
2. Glycine cleavage complex, EC 2.1.2.10
   S Aminomethyldihydrolipoylprotein CH6NS2X + 5,6,7,8-Tetrahydrofolate => Dihydrolipolprotein H2S2X + 5,10-Methylenetetrahydrofolate + Ammonium  (cytosol)
Subsystem: One carbon pool by folate

1. 2 5 diketo D gluconate reductase
   2,5-diketo-D-gluconate + H+ + NADPH => 2-Dehydro-D-gluconate + NADP+  (cytosol)
   Genes: k141_51_52
Subsystem: Alternate Carbon, Ascorbate and Aldarate Metabolism

1. Enolase-phosphatase E1, EC 3.1.3.77
   2,3-diketo-5-methylthio-1-phosphopentane + H2O => 1,2-Dihydroxy-5-(methylthio)pent-1-en-3-one + Phosphate  (cytosol)
Subsystem: Methionine Salvage

1. FMN reductase  NADPH dependent
   FMN C17H19N4O9P + H+ + NADPH => Flavin mononucleotide reduced C17H21N4O9P + NADP+  (cytosol)
Subsystem: Membrane bioenergetics

1. Ferredoxin---NADP+ reductase, EC 1.18.1.2
   2 Reduced ferredoxin + H+ + NADP+ <=> 2 Oxidized ferredoxin + NADPH  (cytosol)
Subsystem: Photosynthesis

1. FNRR3
   Oxidized ferredoxin + Hydrogen => Reduced ferredoxin + 2 H+  (cytosol)
2. Succinyl-coA reductase (NADPH), EC 1.2.1.76
   H+ + NADPH + Succinyl-CoA <=> CoA + NADP+ + Succinic semialdehyde  (cytosol)
   Genes: k141_23_24
Subsystem: Oxidoreduction of electron transfer metabolites

1. Farnesyltranstransferase, EC 2.5.1.29
   Farnesyl diphosphate + Isopentenyl diphosphate => Geranylgeranyl diphosphate + Diphosphate  (cytosol)
   Genes: k141_10_28 or k141_18_15
2. Hydroxymethylglutaryl CoA synthase, EC 2.3.3.10
   Acetoacetyl-CoA + Acetyl-CoA + H2O => CoA + H+ + Hydroxymethylglutaryl CoA  (cytosol)
Subsystem: Cholesterol metabolism

1. Glyceraldehyde-3-phosphate dehydrogenase
   Glyceraldehyde 3-phosphate + NAD+ + Phosphate => 3-Phospho-D-glyceroyl phosphate + NADH + H+  (cytosol)
   Genes: k141_18_88
2. D-ribulokinase (reversible)
   ATP + D-Ribulose => ADP + D-Ribulose 5-phosphate + H+  (cytosol)
Subsystem: Energy Production and Conversion

1. Glucan hydrolysis by beta-1,4- and beta-1,3 glucosidase
   Beta-1,3/1,4-glucan (Barley, n=4, Glc beta1->3,4 Glc) + 3 H2O => 4 D-Glucose  (cytosol)
   Genes: k141_37_15 or k141_37_26
2. Glucan hydrolysis by beta-1,4- and beta-1,3 glucosidase
   Beta-1,3/1,4-glucan (Barley, n=6, Glc beta1->3,4 Glc) + 5 H2O => 6 D-Glucose  (cytosol)
   Genes: k141_37_15 or k141_37_26
Subsystem: Glucan Metabolism

1. Glutathione peridoxase, EC 1.11.1.9
   2 Reduced glutathione + Hydrogen peroxide => Oxidized glutathione + 2 H2O  (cytosol)
   Genes: k141_2_206
Subsystem: Glutathione metabolism

1. 3 hydroxyacyl CoA dehydrogenase
   3-Hydroxy-2-methylpropanoate + NAD+ => H+ + S Methylmalonate semialdehyde + NADH  (cytosol)
2. B-ketoacyl synthetase (n-C14:0), EC 2.3.1.41
   Acetyl-CoA + 17 H+ + 6 Malonyl CoA + 12 NADPH => 6 CO2 + 7 CoA + 5 H2O + 12 NADP+ + Tetradecanoate (n-C14:0)  (cytosol)
   Genes: k141_2_104
Subsystem: Lipids

1. 3-hydroxyadipyl-CoA dehydrogenase
   (3S)-3-Hydroxyadipyl-CoA => Hydrogen + 3-Oxoadipyl-CoA  (cytosol)
   Genes: k141_10_70
Subsystem: Phenylacetyl-CoA pathway

1. 3-Mercaptopyruvate:Cyanide Sulfurtransferase
   Mercaptopyruvate + Sulfite => Pyruvate + Thiosulfate  (cytosol)
Subsystem: Sulfite metabolism

1. Isocitrate dehydrogenase (NAD), EC 1.1.1.286, 1.1.1.41
   Isocitrate + NAD+ <=> 2-Oxoglutarate + CO2 + NADH  (cytosol)
   Genes: k141_58_50
Subsystem: Citrate cycle (TCA cycle)

1. B-ketoacyl synthetase (palmitate, n-C16:0), EC 2.3.1.41, 2.3.1.85
   Acetyl-CoA + 20 H+ + 7 Malonyl CoA + 14 NADPH => 7 CO2 + 8 CoA + 6 H2O + Hexadecanoate (n-C16:0) + 14 NADP+  (cytosol)
   Genes: k141_2_104
Subsystem: Fatty acid elongation

1. R00457
   2-Oxoglutarate + L-Lysine <=> L 2 Aminoadipate 6 semialdehyde + L-Glutamate  (cytosol)
Subsystem: L-alpha-aminoadipic acid (L-AAA) biosynthesis

1. Laminaribiase
   H2O + Laminaribiose => 2 D-Glucose  (cytosol)
   Genes: k141_37_15 or k141_37_26
Subsystem: Laminarine Metabolism

1. Mannase
   H2O + Mannotriose (beta-1,4) => D-Mannose + Mannobiose (beta-1,4)  (cytosol)
2. Mannase
   H2O + Mannobiose (beta-1,4) => 2 D-Mannose  (cytosol)
Subsystem: Mannan Metabolism

1. Manose epimerase
   D-Mannose <=> D-Glucose  (cytosol)
   Genes: k141_18_116
Subsystem: Alternate Carbon

1. MECDPDH4E
   2-C-methyl-D-erythritol 2,4-cyclodiphosphate + Reduced ferredoxin + H+ <=> Oxidized ferredoxin + 1-hydroxy-2-methyl-2-(E)-butenyl 4-diphosphate + H2O  (cytosol)
   Genes: k141_10_31
2. 2C-methyl-D-erythritol 2,4 cyclodiphosphate dehydratase
   2-C-methyl-D-erythritol 2,4-cyclodiphosphate + NADPH => 1-hydroxy-2-methyl-2-(E)-butenyl 4-diphosphate + H2O + NADP+  (cytosol)
   Genes: k141_10_31
Subsystem: Terpenoid backbone biosynthesis

1. METRR
   L-Methionine <=> D-Methionine  (cytosol)
Subsystem: Cysteine and methionine metabolism

1. 1D-myo-inositol-3-phosphate lyase (isomerizing), EC 5.5.1.4
   D-Glucose 6-phosphate <=> 1D-myo-Inositol 3-phosphate  (cytosol)
2. 1D-myo-Inositol 3-phosphate phosphohydrolase, EC 3.1.3.25
   H2O + 1D-myo-Inositol 3-phosphate => Myo-Inositol + Phosphate  (cytosol)
   Genes: k141_19_16
Subsystem: Inositol phosphate metabolism

1. (S)-Methylmalonate semialdehyde:NAD+ oxidoreductase (CoA-propanoylating), EC 1.2.1.27
   CoA + (S)-Methylmalonate semialdehyde + NAD+ => CO2 + NADH + Propanoyl-CoA  (cytosol)
2. Propionyl-CoA carboxylase, EC 6.4.1.3
   ATP + Bicarbonate + Propanoyl-CoA => ADP + H+ + (S)-Methylmalonyl-CoA + Phosphate  (cytosol)
   Genes: k141_66_8 or (k141_66_7 and k141_66_8)
Subsystem: Propanoate metabolism

1. Metanesulfonate reductase  NADPH2, EC 1.8.2.2
   Methanethiol + 3 H2O + 3 NADP+ <=> 4 H+ + Methanesulfonate + 3 NADPH  (cytosol)
2. PAPSSH, EC 3.6.2.2
   2 H+ + Adenosine 3',5'-bisphosphate + Sulfate <=> H2O + 3'-Phosphoadenylyl sulfate  (cytosol)
Subsystem: Sulfur metabolism

1. Nitrite transport, extracellular
   Nitrite [cytosol] <=> Nitrite [extracellular space]
2. Cation Diffusion Facilitator (Cdf) Tcdb:2.A.4.2.3
   Zinc [extracellular space] => Zinc [cytosol]
   Genes: k141_41_26
Subsystem: Channel-type facilitator

1. Ammomnium proton dissociation
   H+ + Ammonia <=> Ammonium  (cytosol)
   Genes: none (spontaneous)
Subsystem: Other

1. Nitrate transport, extracellular
   Nitrate [extracellular space] <=> Nitrate [cytosol]
Subsystem: NO3 transport

1. Nucleoside-triphosphatase (ATP), EC 3.6.1.15, 3.6.1.3, 3.6.1.5, 3.6.1.8, 3.6.3.1, 3.6.3.10, 3.6.3.11, 3.6.3.12, 3.6.3.14, 3.6.3.15, 3.6.3.16, 3.6.3.17, 3.6.3.18, 3.6.3.19, 3.6.3.2, 3.6.3.20, 3.6.3.21, 3.6.3.22, 3.6.3.23, 3.6.3.24, 3.6.3.25, 3.6.3.26, 3.6.3.27, 3.6.3.28, 3.6.3.29, 3.6.3.3, 3.6.3.30, 3.6.3.31, 3.6.3.32, 3.6.3.33, 3.6.3.34, 3.6.3.35, 3.6.3.36, 3.6.3.37, 3.6.3.38, 3.6.3.39, 3.6.3.4, 3.6.3.40, 3.6.3.41, 3.6.3.42, 3.6.3.43, 3.6.3.44, 3.6.3.46, 3.6.3.47, 3.6.3.48, 3.6.3.49, 3.6.3.5, 3.6.3.50, 3.6.3.51, 3.6.3.52, 3.6.3.53, 3.6.3.54, 3.6.3.6, 3.6.3.7, 3.6.3.8, 3.6.3.9, 3.6.4.1, 3.6.4.10, 3.6.4.11, 3.6.4.12, 3.6.4.13, 3.6.4.2, 3.6.4.3, 3.6.4.4, 3.6.4.5, 3.6.4.6, 3.6.4.7, 3.6.4.8, 3.6.4.9
   ATP + H2O => ADP + H+ + Phosphate  (cytosol)
   Genes: k141_2_111
2. ATP maintenance requirement, EC 3.6.1.15, 3.6.1.3, 3.6.1.5
   ATP + H2O => ADP + H+ + Phosphate  (cytosol)
Subsystem: Biomass and maintenance functions

1. NTRARz
   Nitrate + Reduced thioredoxin => H2O + Nitrite + Oxidized thioredoxin  (cytosol)
   Genes: k141_2_206
Subsystem: Nitrite metabolism

1. Ornithine transport via ABC system, EC 3.6.3.21
   ATP [cytosol] + H2O [cytosol] + Ornithine [extracellular space] => ADP [cytosol] + H+ [cytosol] + Ornithine [cytosol] + Phosphate [cytosol]
   Genes: k141_10_50
Subsystem: ORN transport

1. P52O
   2-Oxoglutarate + Pyridoxamine 5'-phosphate => D-Glutamate + Pyridoxal 5'-phosphate  (cytosol)
2. Pyridoxine:NADP+ 4-oxidoreductase, EC 1.1.1.65
   H+ + NADPH + Pyridoxal => NADP+ + Pyridoxine  (cytosol)
   Genes: k141_24_27
Subsystem: Vitamin B6 metabolism

1. Pyruvate carboxylase, EC 6.4.1.1
   ATP + Bicarbonate + Pyruvate => ADP + H+ + Oxaloacetate + Phosphate  (cytosol)
   Genes: k141_66_7
2. Pyruvate dehydrogenase (dihydrolipoamide dehydrogenase) reversible, EC 1.8.1.4
   Dihydrolipoamide + NAD+ => H+ + Lipoamide + NADH  (cytosol)
   Genes: k141_2_205 or k141_39_116
Subsystem: TCA cycle

1. Phenethylamine oxidase, EC 1.4.3.21, 1.4.3.22, 1.4.3.4, 1.4.3.6
   H2O + O2 + Phenethylamine => Hydrogen peroxide + Ammonium + Phenylacetaldehyde  (cytosol)
Subsystem: Phenylalanine metabolism

1. PhenylethylalcoholPQQ oxidoreductase
   Phenylethyl alcohol + Pyrroloquinoline-quinone + H+ => Phenylacetaldehyde + Reduced pyrroloquinoline-quinone  (periplasm)
Subsystem: Aromatic Compounds Degradation, Phenylacetyl CoA Catabolom

1. Phosphoenolpyruvate carboxylase
   Bicarbonate + Phosphoenolpyruvate => Oxaloacetate + Phosphate  (cytosol)
   Genes: k141_2_189
Subsystem: Pyruvate metabolism/TCA Reactions

1. PHHL2
   Phosphonoacetaldehyde + H2O + H+ + NAD+ => NADH + Phosphonoacetate  (cytosol)
   Genes: k141_39_165
2. PHHL
   H2O + Phosphonoacetate <=> Acetate + 3 H+ + Phosphate  (cytosol)
Subsystem: Phosphonate and phosphate metabolism

1. Phosphoketolase (fructose-6-phosphate utilizing)
   D-Fructose 6-phosphate + Phosphate => Acetyl phosphate + D-Erythrose 4-phosphate + H2O  (cytosol)
   Genes: k141_28_4
Subsystem: Calvin cycle/Pentose phosphate pathway

1. Polyphosphate utilization  GDP dependent
   47 GDP + Polyphosphate 50 => 47 GTP + Inorganic triphosphate  (cytosol)
   Genes: k141_44_31
2. Polyphosphate kinase  PolyP synthesis
   47 ATP + Inorganic triphosphate <=> 47 ADP + Polyphosphate 50  (cytosol)
   Genes: k141_44_31
Subsystem: Inorganic polyphosphates metabolism

1. Pseudouridylate synthase
   Alpha-D-Ribose 5-phosphate + Uracil => H2O + Pseudouridine 5 phosphate  (cytosol)
   Genes: k141_10_5 or k141_58_3
Subsystem: Translation

1. Raffinose hydrolyzing enzyme, EC 3.2.1.26
   H2O + Raffinose => D-Fructose + Melibiose  (cytosol)
   Genes: k141_10_24
Subsystem: Raffinose Metabolism

1. Raffinose hydrolase, EC 3.2.1.26
   H2O + Raffinose => D-Fructose + Melibiose  (periplasm)
   Genes: k141_10_24
Subsystem: Alternate Carbon source

1. THZSN
   L-Cysteine + 1-deoxy-D-xylulose + L-Tyrosine => 4-Hydroxy-benzyl alcohol + 4-Methyl-5-(2-hydroxyethyl)-thiazole + CO2 + H2O + 2 H+ + Ammonium + Pyruvate  (cytosol)
   Genes: k141_39_96
Subsystem: Thiamin Biosynthesis

1. UDP-N-acetyl-D-glucosamine 2-epimerase (Hydrolysis), EC 3.2.1.183, 5.1.3.14, 5.1.3.7
   H2O + UDP-N-acetyl-D-glucosamine <=> N-Acetyl-D-mannosamine + H+ + UDP  (cytosol)
   Genes: k141_51_63
2. UDP-N-acetylglucosamine 4-epimerase, EC 5.1.3.2, 5.1.3.7
   UDP-N-acetyl-D-glucosamine <=> UDP-N-acetyl-D-galactosamine  (cytosol)
   Genes: k141_64_5
Subsystem: Aminosugar metabolism

1. UDP-N-acetylglucosamine-N-acetylmuramyl-(pentapeptide)pyrophosphoryl-undecaprenol N-acetylglucosamine transferase, EC 2.4.1.227
   Undecaprenyl-diphospho-N-acetylmuramoyl-L-alanyl-gamma-D-glutamyl-L-lysyl-D-alanyl-D-alanine + UDP-N-acetyl-D-glucosamine => H+ + Undecaprenyl-diphospho-N-acetylmuramoyl-(N-acetylglucosamine)-L-alanyl-gamma-D-glutamyl-L-lysyl-D-alanyl-D-alanine + UDP  (cytosol)
   Genes: k141_18_129
Subsystem: Peptidoglycan Metabolism